# Cyanate Degradation (SMP0355058)

Organism: Veillonella atypica ACS-049-V-Sch6
Category: Metabolite Pathway / Metabolic
Propagated by homology from SMP0002111

## Summary
The cyanate degradation pathway begins with the transportation of cyanate into the cytosol through a cynX transporter. Once inside the cytosol cyanate reacts with hydrogen carbonate and a hydrogen ion through a cyanase resulting in the release of carbon dioxide and carbamate. Carbamate reacts spontaneously with hydrogen resulting in the release of ammonium and carbon dioxide. Carbon dioxide reacts with water through carbonic anhydrase resulting in the release of hydrogen ion and hydrogen carbonate.